Aliivibrio_sp_A21_bc65_testmultiplegenomes (TheMEMOLab/SalmonMicrobialGenomeAtlas_SMGA): Tyrosine metabolism
Organism: an organism or community that the file does not name
7 reactions and 8 genes.

reaction | equation | compartment | EC | gene rule | PMID
5CM2HMUDI: 5 carboxymethyl 2 hydroxymuconate delta isomerase | 5-Carboxymethyl-2-hydroxymuconate <=> 5-Carboxy-2-oxohept-3-enedioate | cytosol | - | Aliivibrio_sp._A21_bc65__testmultiplegenomes.RAST.CDS.1987 | -
L_AROND: Arogenate dehydrogenase (NAD+) | L-Arogenate + NAD+ <=> CO2 + NADH + L-tyrosine | cytosol | - | Aliivibrio_sp._A21_bc65__testmultiplegenomes.RAST.CDS.1615 | -
2IMZS: 2-iminoacetate synthase | S-Adenosyl-L-methionine + NADPH + L-tyrosine <=> 5-Deoxyadenosine + H+ + Iminoglycine + L-methionine + NADP+ + p-Cresol | cytosol | - | Aliivibrio_sp._A21_bc65__testmultiplegenomes.RAST.CDS.2213 | -
TYRTA: Tyrosine Transaminase | 2-Oxoglutarate + L-tyrosine <=> 3-(4-hydroxyphenyl)pyruvate + L-glutamate | cytosol | 2.6.1.1, 2.6.1.5, 2.6.1.57 | (Aliivibrio_sp._A21_bc65__testmultiplegenomes.RAST.CDS.4130 or Aliivibrio_sp._A21_bc65__testmultiplegenomes.RAST.CDS.573) or Aliivibrio_sp._A21_bc65__testmultiplegenomes.RAST.CDS.1129 | -
PPND: prephenate dehydrogenase | NAD+ + Prephenate => 3-(4-hydroxyphenyl)pyruvate + CO2 + NADH | cytosol | 1.3.1.12 | Aliivibrio_sp._A21_bc65__testmultiplegenomes.RAST.CDS.1615 or Aliivibrio_sp._A21_bc65__testmultiplegenomes.RAST.CDS.229 | -
PPND2: PrephenateNADP+ oxidoreductase(decarboxylating) | NADP+ + Prephenate => 3-(4-hydroxyphenyl)pyruvate + CO2 + NADPH | cytosol | 1.3.1.13 | Aliivibrio_sp._A21_bc65__testmultiplegenomes.RAST.CDS.1615 | -
SFGTH: S-Formylglutathione Hydralase | S-formylglutathionate(1-) + H2O => Formate + Reduced glutathione + H+ | cytosol | - | Aliivibrio_sp._A21_bc65__testmultiplegenomes.RAST.CDS.1525 | -